Nitrogen metabolism in Bifidobacterium longum subsp. infantis (strain 157F)
Subsystem of Path2Models BMID000000141719, a genome-scale metabolic model of Bifidobacterium longum subsp. infantis (strain 157F). It holds 6 reactions and 7 genes.
The model assigns no subsystems; reactions are grouped by the KEGG pathway of their KEGG reaction, so a group may be only a fragment of its pathway. Arrows are two-way because the pipeline did not curate directions.

1. L-Glutamate:ammonia ligase (ADP-forming) (MNXR32767_i), EC 6.3.1.2
   H(+) + L-glutamine zwitterion + ADP + phosphate <=> NH4(+) + ATP + L-glutamate  (intracellular)
   Genes: BLIF_0558 or BLIF_1345

2. L-Glutamate:NADP+ oxidoreductase (transaminating) (MNXR31609_i), EC 1.4.1.13
   H(+) + 2-oxoglutarate + L-glutamine zwitterion + NADPH <=> NADP(+) + 2 L-glutamate  (intracellular)
   Genes: BLIF_0908 or BLIF_0909 or BLIF_0010 or BLIF_0951

3. L-glutamate:NAD+ oxidoreductase (transaminating) (MNXR31608_i), EC 1.4.1.14
   H(+) + NADH(2-) + 2-oxoglutarate + L-glutamine zwitterion <=> NAD(+) + 2 L-glutamate  (intracellular)
   Genes: BLIF_0908 or BLIF_0909 or BLIF_0010 or BLIF_0951

4. L-Glutamate:NADP+ oxidoreductase (deaminating) (MNXR33333_i), EC 1.4.1.13, 1.4.1.2, 1.4.1.3, 1.4.1.4
   H2O + NADP(+) + L-glutamate <=> H(+) + NH4(+) + 2-oxoglutarate + NADPH  (intracellular)
   Genes: BLIF_0010 or BLIF_0908 or BLIF_0909 or BLIF_0951

5. L-glutamate:NAD+ oxidoreductase (deaminating) (MNXR32818_i), EC 1.4.1.2, 1.4.1.3, 1.4.1.4
   H2O + NAD(+) + L-glutamate <=> H(+) + NADH(2-) + NH4(+) + 2-oxoglutarate  (intracellular)
   Genes: BLIF_0010 or BLIF_0908 or BLIF_0909 or BLIF_0951

6. carbonate hydro-lyase (carbon-dioxide-forming) (MNXR2856_i), EC 1.6.5.4, 4.2.1.1
   H(+) + bicarbonate <=> CO(2) + H2O  (intracellular)
   Genes: BLIF_0024